Pathway: Metabolic pathways - Mycobacterium sp. MCS (part 1 of 10)
KEGG pathway mmc01100
Organism: Mycobacterium sp. MCS (Prokaryotes > Bacteria > Actinomycetota > Mycobacterium)
Genes are placed on KEGG's reference pathway by orthology. The organism may not use every step.
Class: Pathway map

Fatty acid biosynthesis, elongation (module M00083, complete in this genome)
Step 1: Acetyl-[acyl-carrier protein] + Malonyl-[acyl-carrier protein] <=> Acetoacetyl-[acp]. Acetyl-[acyl-carrier protein] + Malonyl-[acyl-carrier protein] <=> Acetoacetyl-[acp] + CO2 + Acyl-carrier protein (R04355, EC 2.3.1.-). Catalysed by fatty acid synthase, bacteria type: Mmcs_3648.
Step 2: Acetoacetyl-[acp] <=> (3R)-3-Hydroxybutanoyl-[acyl-carrier protein]. (3R)-3-Hydroxybutanoyl-[acyl-carrier protein] + NADP+ <=> Acetoacetyl-[acp] + NADPH + H+ (R04533, EC 1.1.1.100, 2.3.1.-). Catalysed by 3-oxoacyl-[acyl-carrier protein] reductase: Mmcs_0102, Mmcs_0190, Mmcs_0240, Mmcs_0834, Mmcs_1499, Mmcs_1542, Mmcs_1757, Mmcs_1772, Mmcs_1822, Mmcs_3389, Mmcs_3743, Mmcs_4692; fatty acid synthase, bacteria type: Mmcs_3648.
Step 3: (3R)-3-Hydroxybutanoyl-[acyl-carrier protein] <=> But-2-enoyl-[acyl-carrier protein]. (3R)-3-Hydroxybutanoyl-[acyl-carrier protein] <=> But-2-enoyl-[acyl-carrier protein] + H2O (R04428, EC 2.3.1.-). Catalysed by fatty acid synthase, bacteria type: Mmcs_3648.
Step 4: But-2-enoyl-[acyl-carrier protein] <=> Butyryl-[acp]. Butyryl-[acp] + NAD+ <=> But-2-enoyl-[acyl-carrier protein] + NADH + H+ (R04429, EC 2.3.1.-). Catalysed by fatty acid synthase, bacteria type: Mmcs_3648.
Step 5: Butyryl-[acp] + Malonyl-[acyl-carrier protein] <=> 3-Oxohexanoyl-[acp]. Butyryl-[acp] + Malonyl-[acyl-carrier protein] <=> 3-Oxohexanoyl-[acp] + CO2 + Acyl-carrier protein (R04952, EC 2.3.1.-). Catalysed by fatty acid synthase, bacteria type: Mmcs_3648.
Step 6: 3-Oxohexanoyl-[acp] <=> (3R)-3-Hydroxyhexanoyl-[acyl-carrier protein]. (3R)-3-Hydroxyhexanoyl-[acyl-carrier protein] + NADP+ <=> 3-Oxohexanoyl-[acp] + NADPH + H+ (R04953, EC 1.1.1.100, 2.3.1.-). Catalysed by 3-oxoacyl-[acyl-carrier protein] reductase: Mmcs_0102, Mmcs_0190, Mmcs_0240, Mmcs_0834, Mmcs_1499, Mmcs_1542, Mmcs_1757, Mmcs_1772, Mmcs_1822, Mmcs_3389, Mmcs_3743, Mmcs_4692; fatty acid synthase, bacteria type: Mmcs_3648.
Step 7: (3R)-3-Hydroxyhexanoyl-[acyl-carrier protein] <=> trans-Hex-2-enoyl-[acp]. (3R)-3-Hydroxyhexanoyl-[acyl-carrier protein] <=> trans-Hex-2-enoyl-[acp] + H2O (R04954, EC 2.3.1.-). Catalysed by fatty acid synthase, bacteria type: Mmcs_3648.
Step 8: trans-Hex-2-enoyl-[acp] <=> Hexanoyl-[acp]. Hexanoyl-[acp] + NAD+ <=> trans-Hex-2-enoyl-[acp] + NADH + H+ (R04955, EC 2.3.1.-). Catalysed by fatty acid synthase, bacteria type: Mmcs_3648.
Step 9: Hexanoyl-[acp] + Malonyl-[acyl-carrier protein] <=> 3-Oxooctanoyl-[acp]. Hexanoyl-[acp] + Malonyl-[acyl-carrier protein] <=> 3-Oxooctanoyl-[acp] + CO2 + Acyl-carrier protein (R04957, EC 2.3.1.-). Catalysed by fatty acid synthase, bacteria type: Mmcs_3648.
Step 10: 3-Oxooctanoyl-[acp] <=> (3R)-3-Hydroxyoctanoyl-[acyl-carrier protein]. (3R)-3-Hydroxyoctanoyl-[acyl-carrier protein] + NADP+ <=> 3-Oxooctanoyl-[acp] + NADPH + H+ (R04536, EC 1.1.1.100, 2.3.1.-). Catalysed by 3-oxoacyl-[acyl-carrier protein] reductase: Mmcs_0102, Mmcs_0190, Mmcs_0240, Mmcs_0834, Mmcs_1499, Mmcs_1542, Mmcs_1757, Mmcs_1772, Mmcs_1822, Mmcs_3389, Mmcs_3743, Mmcs_4692; fatty acid synthase, bacteria type: Mmcs_3648.
Step 11: (3R)-3-Hydroxyoctanoyl-[acyl-carrier protein] <=> trans-Oct-2-enoyl-[acp]. (3R)-3-Hydroxyoctanoyl-[acyl-carrier protein] <=> trans-Oct-2-enoyl-[acp] + H2O (R04537, EC 2.3.1.-). Catalysed by fatty acid synthase, bacteria type: Mmcs_3648.
Step 12: trans-Oct-2-enoyl-[acp] <=> Octanoyl-[acp]. Octanoyl-[acp] + NAD+ <=> trans-Oct-2-enoyl-[acp] + NADH + H+ (R04958, EC 2.3.1.-). Catalysed by fatty acid synthase, bacteria type: Mmcs_3648.
Step 13: Octanoyl-[acp] + Malonyl-[acyl-carrier protein] <=> 3-Oxodecanoyl-[acp]. Octanoyl-[acp] + Malonyl-[acyl-carrier protein] <=> 3-Oxodecanoyl-[acp] + CO2 + Acyl-carrier protein (R04960, EC 2.3.1.-). Catalysed by fatty acid synthase, bacteria type: Mmcs_3648.
Step 14: 3-Oxodecanoyl-[acp] <=> (3R)-3-Hydroxydecanoyl-[acyl-carrier protein]. (3R)-3-Hydroxydecanoyl-[acyl-carrier protein] + NADP+ <=> 3-Oxodecanoyl-[acp] + NADPH (R04534, EC 1.1.1.100, 2.3.1.-). Catalysed by 3-oxoacyl-[acyl-carrier protein] reductase: Mmcs_0102, Mmcs_0190, Mmcs_0240, Mmcs_0834, Mmcs_1499, Mmcs_1542, Mmcs_1757, Mmcs_1772, Mmcs_1822, Mmcs_3389, Mmcs_3743, Mmcs_4692; fatty acid synthase, bacteria type: Mmcs_3648.
Step 15: (3R)-3-Hydroxydecanoyl-[acyl-carrier protein] <=> trans-Dec-2-enoyl-[acp]. (3R)-3-Hydroxydecanoyl-[acyl-carrier protein] <=> trans-Dec-2-enoyl-[acp] + H2O (R04535, EC 2.3.1.-). Catalysed by fatty acid synthase, bacteria type: Mmcs_3648.
Step 16: trans-Dec-2-enoyl-[acp] <=> Decanoyl-[acp]. Decanoyl-[acp] + NAD+ <=> trans-Dec-2-enoyl-[acp] + NADH + H+ (R04961, EC 2.3.1.-). Catalysed by fatty acid synthase, bacteria type: Mmcs_3648.
Step 17: Decanoyl-[acp] + Malonyl-[acyl-carrier protein] <=> 3-Oxododecanoyl-[acp]. Decanoyl-[acp] + Malonyl-[acyl-carrier protein] <=> 3-Oxododecanoyl-[acp] + CO2 + Acyl-carrier protein (R04963, EC 2.3.1.-). Catalysed by fatty acid synthase, bacteria type: Mmcs_3648.
Step 18: 3-Oxododecanoyl-[acp] <=> (3R)-3-Hydroxydodecanoyl-[acyl-carrier protein]. (3R)-3-Hydroxydodecanoyl-[acyl-carrier protein] + NADP+ <=> 3-Oxododecanoyl-[acp] + NADPH + H+ (R04964, EC 1.1.1.100, 2.3.1.-). Catalysed by 3-oxoacyl-[acyl-carrier protein] reductase: Mmcs_0102, Mmcs_0190, Mmcs_0240, Mmcs_0834, Mmcs_1499, Mmcs_1542, Mmcs_1757, Mmcs_1772, Mmcs_1822, Mmcs_3389, Mmcs_3743, Mmcs_4692; fatty acid synthase, bacteria type: Mmcs_3648.
Step 19: (3R)-3-Hydroxydodecanoyl-[acyl-carrier protein] <=> trans-Dodec-2-enoyl-[acp]. (3R)-3-Hydroxydodecanoyl-[acyl-carrier protein] <=> trans-Dodec-2-enoyl-[acp] + H2O (R04965, EC 2.3.1.-). Catalysed by fatty acid synthase, bacteria type: Mmcs_3648.
Step 20: trans-Dodec-2-enoyl-[acp] <=> Dodecanoyl-[acyl-carrier protein]. Dodecanoyl-[acyl-carrier protein] + NAD+ <=> trans-Dodec-2-enoyl-[acp] + NADH + H+ (R04724, EC 2.3.1.-). Catalysed by fatty acid synthase, bacteria type: Mmcs_3648.
Step 21: Dodecanoyl-[acyl-carrier protein] + Malonyl-[acyl-carrier protein] <=> 3-Oxotetradecanoyl-[acp]. Dodecanoyl-[acyl-carrier protein] + Malonyl-[acyl-carrier protein] <=> 3-Oxotetradecanoyl-[acp] + CO2 + Acyl-carrier protein (R04726, EC 2.3.1.-). Catalysed by fatty acid synthase, bacteria type: Mmcs_3648.
Step 22: 3-Oxotetradecanoyl-[acp] <=> (3R)-3-Hydroxytetradecanoyl-[acyl-carrier protein]. (3R)-3-Hydroxytetradecanoyl-[acyl-carrier protein] + NADP+ <=> 3-Oxotetradecanoyl-[acp] + NADPH + H+ (R04566, EC 1.1.1.100, 2.3.1.-). Catalysed by 3-oxoacyl-[acyl-carrier protein] reductase: Mmcs_0102, Mmcs_0190, Mmcs_0240, Mmcs_0834, Mmcs_1499, Mmcs_1542, Mmcs_1757, Mmcs_1772, Mmcs_1822, Mmcs_3389, Mmcs_3743, Mmcs_4692; fatty acid synthase, bacteria type: Mmcs_3648.
Step 23: (3R)-3-Hydroxytetradecanoyl-[acyl-carrier protein] <=> trans-Tetradec-2-enoyl-[acp]. (3R)-3-Hydroxytetradecanoyl-[acyl-carrier protein] <=> trans-Tetradec-2-enoyl-[acp] + H2O (R04568, EC 2.3.1.-). Catalysed by fatty acid synthase, bacteria type: Mmcs_3648.
Step 24: trans-Tetradec-2-enoyl-[acp] <=> Tetradecanoyl-[acp]. Tetradecanoyl-[acp] + NAD+ <=> trans-Tetradec-2-enoyl-[acp] + NADH + H+ (R04966, EC 2.3.1.-). Catalysed by fatty acid synthase, bacteria type: Mmcs_3648.
Step 25: Tetradecanoyl-[acp] + Malonyl-[acyl-carrier protein] <=> 3-Oxohexadecanoyl-[acp]. Tetradecanoyl-[acp] + Malonyl-[acyl-carrier protein] <=> 3-Oxohexadecanoyl-[acp] + CO2 + Acyl-carrier protein (R04968, EC 2.3.1.-). Catalysed by fatty acid synthase, bacteria type: Mmcs_3648.
Step 26: 3-Oxohexadecanoyl-[acp] <=> (3R)-3-Hydroxypalmitoyl-[acyl-carrier protein]. (3R)-3-Hydroxypalmitoyl-[acyl-carrier protein] + NADP+ <=> 3-Oxohexadecanoyl-[acp] + NADPH + H+ (R04543, EC 1.1.1.100, 2.3.1.-). Catalysed by 3-oxoacyl-[acyl-carrier protein] reductase: Mmcs_0102, Mmcs_0190, Mmcs_0240, Mmcs_0834, Mmcs_1499, Mmcs_1542, Mmcs_1757, Mmcs_1772, Mmcs_1822, Mmcs_3389, Mmcs_3743, Mmcs_4692; fatty acid synthase, bacteria type: Mmcs_3648.
Step 27: (3R)-3-Hydroxypalmitoyl-[acyl-carrier protein] <=> trans-Hexadec-2-enoyl-[acp]. (3R)-3-Hydroxypalmitoyl-[acyl-carrier protein] <=> trans-Hexadec-2-enoyl-[acp] + H2O (R04544, EC 2.3.1.-). Catalysed by fatty acid synthase, bacteria type: Mmcs_3648.
Step 28: trans-Hexadec-2-enoyl-[acp] <=> Hexadecanoyl-[acp]. Hexadecanoyl-[acp] + NAD+ <=> trans-Hexadec-2-enoyl-[acp] + NADH + H+ (R04969, EC 2.3.1.-). Catalysed by fatty acid synthase, bacteria type: Mmcs_3648.

beta-Oxidation (module M00087, complete in this genome)
Step 1: Palmitoyl-CoA <=> trans-Hexadec-2-enoyl-CoA. Palmitoyl-CoA + FAD <=> trans-Hexadec-2-enoyl-CoA + FADH2 (R01279, EC 1.3.3.6, 1.3.8.7, 1.3.8.8). Catalysed by acyl-CoA oxidase: Mmcs_3435; acyl-CoA dehydrogenase: Mmcs_0098, Mmcs_0212, Mmcs_1503, Mmcs_1586, Mmcs_1603, Mmcs_1900, Mmcs_2520, Mmcs_3181, Mmcs_3735, Mmcs_3740, Mmcs_3744, Mmcs_4305, Mmcs_5107; long-chain-acyl-CoA dehydrogenase: Mmcs_3185, Mmcs_4078.
Step 2: trans-Hexadec-2-enoyl-CoA <=> (S)-3-Hydroxyhexadecanoyl-CoA. (S)-3-Hydroxyhexadecanoyl-CoA <=> trans-Hexadec-2-enoyl-CoA + H2O (R04738, EC 4.2.1.17). Catalysed by enoyl-CoA hydratase: Mmcs_1858, Mmcs_2445, Mmcs_3623, Mmcs_4156; 3-hydroxyacyl-CoA dehydrogenase / enoyl-CoA hydratase / 3-hydroxybutyryl-CoA epimerase: Mmcs_1516, Mmcs_4492.
Step 3: (S)-3-Hydroxyhexadecanoyl-CoA <=> 3-Oxopalmitoyl-CoA. (S)-3-Hydroxyhexadecanoyl-CoA + NAD+ <=> 3-Oxopalmitoyl-CoA + NADH + H+ (R04737, EC 1.1.1.35). Catalysed by 3-hydroxyacyl-CoA dehydrogenase / enoyl-CoA hydratase / 3-hydroxybutyryl-CoA epimerase: Mmcs_1516, Mmcs_4492.
Step 4: 3-Oxopalmitoyl-CoA <=> Tetradecanoyl-CoA + Acetyl-CoA. Tetradecanoyl-CoA + Acetyl-CoA <=> CoA + 3-Oxopalmitoyl-CoA (R03991, EC 2.3.1.16). Catalysed by acetyl-CoA acyltransferase: Mmcs_1769, Mmcs_3796, Mmcs_4678, Mmcs_4690, Mmcs_2317, Mmcs_3741, Mmcs_4080, Mmcs_4174.
Step 5: Tetradecanoyl-CoA <=> trans-Tetradec-2-enoyl-CoA. Tetradecanoyl-CoA + FAD <=> trans-Tetradec-2-enoyl-CoA + FADH2 (R03990, EC 1.3.3.6, 1.3.8.7, 1.3.8.8). Catalysed by acyl-CoA oxidase: Mmcs_3435; acyl-CoA dehydrogenase: Mmcs_0098, Mmcs_0212, Mmcs_1503, Mmcs_1586, Mmcs_1603, Mmcs_1900, Mmcs_2520, Mmcs_3181, Mmcs_3735, Mmcs_3740, Mmcs_3744, Mmcs_4305, Mmcs_5107; long-chain-acyl-CoA dehydrogenase: Mmcs_3185, Mmcs_4078.
Step 6: trans-Tetradec-2-enoyl-CoA <=> (S)-3-Hydroxytetradecanoyl-CoA. (S)-3-Hydroxytetradecanoyl-CoA <=> trans-Tetradec-2-enoyl-CoA + H2O (R04740, EC 4.2.1.17). Catalysed by enoyl-CoA hydratase: Mmcs_1858, Mmcs_2445, Mmcs_3623, Mmcs_4156; 3-hydroxyacyl-CoA dehydrogenase / enoyl-CoA hydratase / 3-hydroxybutyryl-CoA epimerase: Mmcs_1516, Mmcs_4492.
Step 7: (S)-3-Hydroxytetradecanoyl-CoA <=> 3-Oxotetradecanoyl-CoA. (S)-3-Hydroxytetradecanoyl-CoA + NAD+ <=> 3-Oxotetradecanoyl-CoA + NADH (R04739, EC 1.1.1.35). Catalysed by 3-hydroxyacyl-CoA dehydrogenase / enoyl-CoA hydratase / 3-hydroxybutyryl-CoA epimerase: Mmcs_1516, Mmcs_4492.
Step 8: 3-Oxotetradecanoyl-CoA <=> Lauroyl-CoA + Acetyl-CoA. Lauroyl-CoA + Acetyl-CoA <=> CoA + 3-Oxotetradecanoyl-CoA (R03858, EC 2.3.1.16). Catalysed by acetyl-CoA acyltransferase: Mmcs_1769, Mmcs_3796, Mmcs_4678, Mmcs_4690, Mmcs_2317, Mmcs_3741, Mmcs_4080, Mmcs_4174.
Step 9: Lauroyl-CoA <=> 2-trans-Dodecenoyl-CoA. Lauroyl-CoA + FAD <=> 2-trans-Dodecenoyl-CoA + FADH2 (R03857, EC 1.3.3.6, 1.3.8.7, 1.3.8.8). Catalysed by acyl-CoA oxidase: Mmcs_3435; acyl-CoA dehydrogenase: Mmcs_0098, Mmcs_0212, Mmcs_1503, Mmcs_1586, Mmcs_1603, Mmcs_1900, Mmcs_2520, Mmcs_3181, Mmcs_3735, Mmcs_3740, Mmcs_3744, Mmcs_4305, Mmcs_5107; long-chain-acyl-CoA dehydrogenase: Mmcs_3185, Mmcs_4078.
Step 10: 2-trans-Dodecenoyl-CoA <=> (S)-3-Hydroxydodecanoyl-CoA. (S)-3-Hydroxydodecanoyl-CoA <=> 2-trans-Dodecenoyl-CoA + H2O (R04170, EC 4.2.1.17). Catalysed by enoyl-CoA hydratase: Mmcs_1858, Mmcs_2445, Mmcs_3623, Mmcs_4156; 3-hydroxyacyl-CoA dehydrogenase / enoyl-CoA hydratase / 3-hydroxybutyryl-CoA epimerase: Mmcs_1516, Mmcs_4492.
Step 11: (S)-3-Hydroxydodecanoyl-CoA <=> 3-Oxododecanoyl-CoA. (S)-3-Hydroxydodecanoyl-CoA + NAD+ <=> 3-Oxododecanoyl-CoA + NADH + H+ (R04741, EC 1.1.1.35). Catalysed by 3-hydroxyacyl-CoA dehydrogenase / enoyl-CoA hydratase / 3-hydroxybutyryl-CoA epimerase: Mmcs_1516, Mmcs_4492.
Step 12: 3-Oxododecanoyl-CoA <=> Decanoyl-CoA + Acetyl-CoA. Decanoyl-CoA + Acetyl-CoA <=> CoA + 3-Oxododecanoyl-CoA (R04742, EC 2.3.1.16). Catalysed by acetyl-CoA acyltransferase: Mmcs_1769, Mmcs_3796, Mmcs_4678, Mmcs_4690, Mmcs_2317, Mmcs_3741, Mmcs_4080, Mmcs_4174.
Step 13: Decanoyl-CoA <=> trans-Dec-2-enoyl-CoA. Decanoyl-CoA + FAD <=> trans-Dec-2-enoyl-CoA + FADH2 (R04754, EC 1.3.3.6, 1.3.8.7, 1.3.8.8). Catalysed by acyl-CoA oxidase: Mmcs_3435; acyl-CoA dehydrogenase: Mmcs_0098, Mmcs_0212, Mmcs_1503, Mmcs_1586, Mmcs_1603, Mmcs_1900, Mmcs_2520, Mmcs_3181, Mmcs_3735, Mmcs_3740, Mmcs_3744, Mmcs_4305, Mmcs_5107; long-chain-acyl-CoA dehydrogenase: Mmcs_3185, Mmcs_4078.
Step 14: trans-Dec-2-enoyl-CoA <=> (S)-Hydroxydecanoyl-CoA. (S)-Hydroxydecanoyl-CoA <=> trans-Dec-2-enoyl-CoA + H2O (R04744, EC 4.2.1.17). Catalysed by enoyl-CoA hydratase: Mmcs_1858, Mmcs_2445, Mmcs_3623, Mmcs_4156; 3-hydroxyacyl-CoA dehydrogenase / enoyl-CoA hydratase / 3-hydroxybutyryl-CoA epimerase: Mmcs_1516, Mmcs_4492.
Step 15: (S)-Hydroxydecanoyl-CoA <=> 3-Oxodecanoyl-CoA. Reaction R04743. No gene is listed for this step.
Step 16: 3-Oxodecanoyl-CoA <=> Octanoyl-CoA + Acetyl-CoA. Octanoyl-CoA + Acetyl-CoA <=> CoA + 3-Oxodecanoyl-CoA (R03778, EC 2.3.1.16). Catalysed by acetyl-CoA acyltransferase: Mmcs_1769, Mmcs_3796, Mmcs_4678, Mmcs_4690, Mmcs_2317, Mmcs_3741, Mmcs_4080, Mmcs_4174.
Step 17: Octanoyl-CoA <=> trans-Oct-2-enoyl-CoA. Octanoyl-CoA + FAD <=> trans-Oct-2-enoyl-CoA + FADH2 (R03777, EC 1.3.3.6, 1.3.8.7, 1.3.8.8). Catalysed by acyl-CoA oxidase: Mmcs_3435; acyl-CoA dehydrogenase: Mmcs_0098, Mmcs_0212, Mmcs_1503, Mmcs_1586, Mmcs_1603, Mmcs_1900, Mmcs_2520, Mmcs_3181, Mmcs_3735, Mmcs_3740, Mmcs_3744, Mmcs_4305, Mmcs_5107; long-chain-acyl-CoA dehydrogenase: Mmcs_3185, Mmcs_4078.
Step 18: trans-Oct-2-enoyl-CoA <=> (S)-3-Hydroxyoctanoyl-CoA. (S)-3-Hydroxyoctanoyl-CoA <=> trans-Oct-2-enoyl-CoA + H2O (R04746, EC 4.2.1.17). Catalysed by enoyl-CoA hydratase: Mmcs_1858, Mmcs_2445, Mmcs_3623, Mmcs_4156; 3-hydroxyacyl-CoA dehydrogenase / enoyl-CoA hydratase / 3-hydroxybutyryl-CoA epimerase: Mmcs_1516, Mmcs_4492.
Step 19: (S)-3-Hydroxyoctanoyl-CoA <=> 3-Oxooctanoyl-CoA. (S)-3-Hydroxyoctanoyl-CoA + NAD+ <=> 3-Oxooctanoyl-CoA + NADH + H+ (R04745, EC 1.1.1.35). Catalysed by 3-hydroxyacyl-CoA dehydrogenase / enoyl-CoA hydratase / 3-hydroxybutyryl-CoA epimerase: Mmcs_1516, Mmcs_4492.
Step 20: 3-Oxooctanoyl-CoA <=> Hexanoyl-CoA + Acetyl-CoA. Hexanoyl-CoA + Acetyl-CoA <=> CoA + 3-Oxooctanoyl-CoA (R04747, EC 2.3.1.16). Catalysed by acetyl-CoA acyltransferase: Mmcs_1769, Mmcs_3796, Mmcs_4678, Mmcs_4690, Mmcs_2317, Mmcs_3741, Mmcs_4080, Mmcs_4174.
Step 21: Hexanoyl-CoA <=> trans-Hex-2-enoyl-CoA. Hexanoyl-CoA + FAD <=> trans-Hex-2-enoyl-CoA + FADH2 (R04751, EC 1.3.3.6, 1.3.8.7, 1.3.8.8). Catalysed by acyl-CoA oxidase: Mmcs_3435; acyl-CoA dehydrogenase: Mmcs_0098, Mmcs_0212, Mmcs_1503, Mmcs_1586, Mmcs_1603, Mmcs_1900, Mmcs_2520, Mmcs_3181, Mmcs_3735, Mmcs_3740, Mmcs_3744, Mmcs_4305, Mmcs_5107; long-chain-acyl-CoA dehydrogenase: Mmcs_3185, Mmcs_4078.
Step 22: trans-Hex-2-enoyl-CoA <=> (S)-Hydroxyhexanoyl-CoA. (S)-Hydroxyhexanoyl-CoA <=> trans-Hex-2-enoyl-CoA + H2O (R04749, EC 4.2.1.17). Catalysed by enoyl-CoA hydratase: Mmcs_1858, Mmcs_2445, Mmcs_3623, Mmcs_4156; 3-hydroxyacyl-CoA dehydrogenase / enoyl-CoA hydratase / 3-hydroxybutyryl-CoA epimerase: Mmcs_1516, Mmcs_4492.
Step 23: (S)-Hydroxyhexanoyl-CoA <=> 3-Oxohexanoyl-CoA. (S)-Hydroxyhexanoyl-CoA + NAD+ <=> 3-Oxohexanoyl-CoA + NADH + H+ (R04748, EC 1.1.1.35). Catalysed by 3-hydroxyacyl-CoA dehydrogenase / enoyl-CoA hydratase / 3-hydroxybutyryl-CoA epimerase: Mmcs_1516, Mmcs_4492.
Step 24: 3-Oxohexanoyl-CoA <=> Butanoyl-CoA + Acetyl-CoA. Acetyl-CoA + Butanoyl-CoA <=> CoA + 3-Oxohexanoyl-CoA (R01177, EC 2.3.1.16, 2.3.1.9). Catalysed by acetyl-CoA C-acetyltransferase: Mmcs_0241, Mmcs_1517, Mmcs_1758, Mmcs_1769, Mmcs_1779, Mmcs_2792, Mmcs_3099, Mmcs_3224, Mmcs_3796, Mmcs_3864, Mmcs_4152, Mmcs_4325, Mmcs_4493, Mmcs_4636, Mmcs_4678, Mmcs_4690; acetyl-CoA acyltransferase: Mmcs_1769, Mmcs_3796, Mmcs_4678, Mmcs_4690, Mmcs_2317, Mmcs_3741, Mmcs_4080, Mmcs_4174.
Step 25: Butanoyl-CoA <=> Crotonoyl-CoA. Butanoyl-CoA + FAD <=> FADH2 + Crotonoyl-CoA (R01175, EC 1.3.3.6, 1.3.8.7). Catalysed by acyl-CoA oxidase: Mmcs_3435; acyl-CoA dehydrogenase: Mmcs_0098, Mmcs_0212, Mmcs_1503, Mmcs_1586, Mmcs_1603, Mmcs_1900, Mmcs_2520, Mmcs_3181, Mmcs_3735, Mmcs_3740, Mmcs_3744, Mmcs_4305, Mmcs_5107.
Step 26: Crotonoyl-CoA <=> (S)-3-Hydroxybutanoyl-CoA. (S)-3-Hydroxybutanoyl-CoA <=> Crotonoyl-CoA + H2O (R03026, EC 4.2.1.17). Catalysed by enoyl-CoA hydratase: Mmcs_1858, Mmcs_2445, Mmcs_3623, Mmcs_4156; 3-hydroxyacyl-CoA dehydrogenase / enoyl-CoA hydratase / 3-hydroxybutyryl-CoA epimerase: Mmcs_1516, Mmcs_4492.
Step 27: (S)-3-Hydroxybutanoyl-CoA <=> Acetoacetyl-CoA. (S)-3-Hydroxybutanoyl-CoA + NAD+ <=> Acetoacetyl-CoA + NADH + H+ (R01975, EC 1.1.1.35). Catalysed by 3-hydroxyacyl-CoA dehydrogenase / enoyl-CoA hydratase / 3-hydroxybutyryl-CoA epimerase: Mmcs_1516, Mmcs_4492.
Step 28: Acetoacetyl-CoA <=> Acetyl-CoA. 2 Acetyl-CoA <=> CoA + Acetoacetyl-CoA (R00238, EC 2.3.1.16, 2.3.1.9). Catalysed by acetyl-CoA C-acetyltransferase: Mmcs_0241, Mmcs_1517, Mmcs_1758, Mmcs_1769, Mmcs_1779, Mmcs_2792, Mmcs_3099, Mmcs_3224, Mmcs_3796, Mmcs_3864, Mmcs_4152, Mmcs_4325, Mmcs_4493, Mmcs_4636, Mmcs_4678, Mmcs_4690; acetyl-CoA acyltransferase: Mmcs_1769, Mmcs_3796, Mmcs_4678, Mmcs_4690, Mmcs_2317, Mmcs_3741, Mmcs_4080, Mmcs_4174.

Citrate cycle (TCA cycle, Krebs cycle) (module M00009, complete in this genome)
Step 1: Acetyl-CoA + Oxaloacetate <=> Citrate. Citrate + CoA <=> Acetyl-CoA + H2O + Oxaloacetate (R00351, EC 2.3.3.1). Catalysed by citrate synthase: Mmcs_4456, Mmcs_4459.
Step 2: Citrate <=> Isocitrate. Citrate <=> cis-Aconitate + H2O (R01325, EC 4.2.1.3). Catalysed by aconitate hydratase: Mmcs_2449. Then: Isocitrate <=> cis-Aconitate + H2O (R01900, EC 4.2.1.3). Catalysed by aconitate hydratase: Mmcs_2449. Alternatively: Citrate <=> Isocitrate (R01324, EC 4.2.1.3). Catalysed by aconitate hydratase: Mmcs_2449.
Step 3: Isocitrate <=> 2-Oxoglutarate. Isocitrate + NADP+ <=> Oxalosuccinate + NADPH + H+ (R01899, EC 1.1.1.42). Catalysed by isocitrate dehydrogenase: Mmcs_1209. Then: Oxalosuccinate <=> 2-Oxoglutarate + CO2 (R00268, EC 1.1.1.42). Catalysed by isocitrate dehydrogenase: Mmcs_1209. Alternatively: Isocitrate + NADP+ <=> 2-Oxoglutarate + CO2 + NADPH + H+ (R00267, EC 1.1.1.42). Catalysed by isocitrate dehydrogenase: Mmcs_1209.
Step 4: 2-Oxoglutarate + Enzyme N6-(lipoyl)lysine => [Dihydrolipoyllysine-residue succinyltransferase] S-succinyldihydrolipoyllysine. 2-Oxoglutarate + Thiamin diphosphate <=> 3-Carboxy-1-hydroxypropyl-ThPP + CO2 (R00621, EC 1.2.4.2). Catalysed by multifunctional 2-oxoglutarate metabolism enzyme: Mmcs_3973. Then: 3-Carboxy-1-hydroxypropyl-ThPP + Enzyme N6-(lipoyl)lysine <=> [Dihydrolipoyllysine-residue succinyltransferase] S-succinyldihydrolipoyllysine + Thiamin diphosphate (R03316, EC 1.2.4.2). Catalysed by multifunctional 2-oxoglutarate metabolism enzyme: Mmcs_3973. Alternatively: 2-Oxoglutarate + Enzyme N6-(lipoyl)lysine <=> [Dihydrolipoyllysine-residue succinyltransferase] S-succinyldihydrolipoyllysine + CO2 (R01700, EC 1.2.4.2). Catalysed by multifunctional 2-oxoglutarate metabolism enzyme: Mmcs_3973.
Step 5: [Dihydrolipoyllysine-residue succinyltransferase] S-succinyldihydrolipoyllysine => Succinyl-CoA + Enzyme N6-(dihydrolipoyl)lysine. Succinyl-CoA + Enzyme N6-(dihydrolipoyl)lysine <=> CoA + [Dihydrolipoyllysine-residue succinyltransferase] S-succinyldihydrolipoyllysine (R02570, EC 2.3.1.61). Catalysed by multifunctional 2-oxoglutarate metabolism enzyme: Mmcs_3973.
Step 6: Enzyme N6-(dihydrolipoyl)lysine <=> Enzyme N6-(lipoyl)lysine. Enzyme N6-(dihydrolipoyl)lysine + NAD+ <=> Enzyme N6-(lipoyl)lysine + NADH + H+ (R07618, EC 1.8.1.4). Catalysed by dihydrolipoyl dehydrogenase: Mmcs_0631.
* Alternative to steps 4-5: 2-Oxoglutarate <=> Succinyl-CoA. 2 Reduced ferredoxin + Succinyl-CoA + CO2 + 2 H+ <=> 2 Oxidized ferredoxin + 2-Oxoglutarate + CoA (R01197, EC 1.2.7.11, 1.2.7.3). Catalysed by 2-oxoglutarate/2-oxoacid ferredoxin oxidoreductase subunit alpha: Mmcs_3567; 2-oxoglutarate/2-oxoacid ferredoxin oxidoreductase subunit beta: Mmcs_3566.
Step 7: Succinyl-CoA <=> Succinate. ATP + Succinate + CoA <=> ADP + Orthophosphate + Succinyl-CoA (R00405, EC 6.2.1.5). Catalysed by succinyl-CoA synthetase alpha subunit: Mmcs_4326; succinyl-CoA synthetase beta subunit: Mmcs_4327.
Step 8: Succinate <=> Fumarate. Quinone + Succinate <=> Hydroquinone + Fumarate (R02164, EC 1.3.5.1). Catalysed by succinate dehydrogenase flavoprotein subunit: Mmcs_0253, Mmcs_1228, Mmcs_1635; succinate dehydrogenase iron-sulfur subunit: Mmcs_0252, Mmcs_1227; succinate dehydrogenase cytochrome b subunit: Mmcs_1230; succinate dehydrogenase membrane anchor subunit: Mmcs_1229.
Step 9: Fumarate <=> (S)-Malate. (S)-Malate <=> Fumarate + H2O (R01082, EC 4.2.1.2). Catalysed by fumarate hydratase, class II: Mmcs_4122.
Step 10: (S)-Malate <=> Oxaloacetate. (S)-Malate + Quinone <=> Oxaloacetate + Hydroquinone (R00361, EC 1.1.5.4). Catalysed by malate dehydrogenase (quinone): Mmcs_2069.

De novo purine biosynthesis, PRPP + glutamine => IMP (module M00048, complete in this genome)
Step 1: 5-Phospho-alpha-D-ribose 1-diphosphate + L-Glutamine <=> 5-Phosphoribosylamine. 5-Phosphoribosylamine + Diphosphate + L-Glutamate <=> L-Glutamine + 5-Phospho-alpha-D-ribose 1-diphosphate + H2O (R01072, EC 2.4.2.14). Catalysed by amidophosphoribosyltransferase: Mmcs_4541.
Step 2: 5-Phosphoribosylamine <=> 5'-Phosphoribosylglycinamide. ATP + 5-Phosphoribosylamine + Glycine <=> ADP + Orthophosphate + 5'-Phosphoribosylglycinamide (R04144, EC 6.3.4.13). Catalysed by phosphoribosylamine---glycine ligase: Mmcs_4571.
Step 3: 5'-Phosphoribosylglycinamide <=> 5'-Phosphoribosyl-N-formylglycinamide. 10-Formyltetrahydrofolate + 5'-Phosphoribosylglycinamide <=> Tetrahydrofolate + 5'-Phosphoribosyl-N-formylglycinamide (R04325, EC 2.1.2.2). Catalysed by phosphoribosylglycinamide formyltransferase 1: Mmcs_4320. Alternatively: Formate + ATP + 5'-Phosphoribosylglycinamide <=> ADP + Orthophosphate + 5'-Phosphoribosyl-N-formylglycinamide (R06974, EC 6.3.1.21). Catalysed by phosphoribosylglycinamide formyltransferase 2: Mmcs_0523.
Step 4: 5'-Phosphoribosyl-N-formylglycinamide <=> 2-(Formamido)-N1-(5'-phosphoribosyl)acetamidine. ATP + 5'-Phosphoribosyl-N-formylglycinamide + L-Glutamine + H2O <=> ADP + Orthophosphate + 2-(Formamido)-N1-(5'-phosphoribosyl)acetamidine + L-Glutamate (R04463, EC 6.3.5.3). Catalysed by phosphoribosylformylglycinamidine synthase subunit PurS: Mmcs_4553; phosphoribosylformylglycinamidine synthase subunit PurQ / glutaminase: Mmcs_4552; phosphoribosylformylglycinamidine synthase subunit PurL: Mmcs_4546.
Step 5: 2-(Formamido)-N1-(5'-phosphoribosyl)acetamidine <=> Aminoimidazole ribotide. ATP + 2-(Formamido)-N1-(5'-phosphoribosyl)acetamidine <=> ADP + Orthophosphate + Aminoimidazole ribotide (R04208, EC 6.3.3.1). Catalysed by phosphoribosylformylglycinamidine cyclo-ligase: Mmcs_4538.
Step 6: Aminoimidazole ribotide <=> 5-Carboxyamino-1-(5-phospho-D-ribosyl)imidazole. ATP + Aminoimidazole ribotide + HCO3- <=> ADP + Orthophosphate + 5-Carboxyamino-1-(5-phospho-D-ribosyl)imidazole (R07404, EC 6.3.4.18). Catalysed by 5-(carboxyamino)imidazole ribonucleotide synthase: Mmcs_1298.
Step 7: 5-Carboxyamino-1-(5-phospho-D-ribosyl)imidazole <=> 1-(5-Phospho-D-ribosyl)-5-amino-4-imidazolecarboxylate (R07405, EC 5.4.99.18). Catalysed by 5-(carboxyamino)imidazole ribonucleotide mutase: Mmcs_1299.
Step 8: 1-(5-Phospho-D-ribosyl)-5-amino-4-imidazolecarboxylate <=> 1-(5'-Phosphoribosyl)-5-amino-4-(N-succinocarboxamide)-imidazole. ATP + 1-(5-Phospho-D-ribosyl)-5-amino-4-imidazolecarboxylate + L-Aspartate <=> ADP + Orthophosphate + 1-(5'-Phosphoribosyl)-5-amino-4-(N-succinocarboxamide)-imidazole (R04591, EC 6.3.2.6). Catalysed by phosphoribosylaminoimidazole-succinocarboxamide synthase: Mmcs_4560.
Step 9: 1-(5'-Phosphoribosyl)-5-amino-4-(N-succinocarboxamide)-imidazole <=> 1-(5'-Phosphoribosyl)-5-amino-4-imidazolecarboxamide. 1-(5'-Phosphoribosyl)-5-amino-4-(N-succinocarboxamide)-imidazole <=> Fumarate + 1-(5'-Phosphoribosyl)-5-amino-4-imidazolecarboxamide (R04559, EC 4.3.2.2). Catalysed by adenylosuccinate lyase: Mmcs_4566.
Step 10: 1-(5'-Phosphoribosyl)-5-amino-4-imidazolecarboxamide <=> 1-(5'-Phosphoribosyl)-5-formamido-4-imidazolecarboxamide. 10-Formyltetrahydrofolate + 1-(5'-Phosphoribosyl)-5-amino-4-imidazolecarboxamide <=> Tetrahydrofolate + 1-(5'-Phosphoribosyl)-5-formamido-4-imidazolecarboxamide (R04560, EC 2.1.2.3). Catalysed by phosphoribosylaminoimidazolecarboxamide formyltransferase / IMP cyclohydrolase: Mmcs_4319.
Step 11: 1-(5'-Phosphoribosyl)-5-formamido-4-imidazolecarboxamide <=> IMP. IMP + H2O <=> 1-(5'-Phosphoribosyl)-5-formamido-4-imidazolecarboxamide (R01127, EC 3.5.4.10). Catalysed by phosphoribosylaminoimidazolecarboxamide formyltransferase / IMP cyclohydrolase: Mmcs_4319.

Pentose phosphate pathway (Pentose phosphate cycle) (module M00004, complete in this genome)
Step 1: beta-D-Glucose 6-phosphate <=> D-Glucono-1,5-lactone 6-phosphate. beta-D-Glucose 6-phosphate + NADP+ <=> D-Glucono-1,5-lactone 6-phosphate + NADPH + H+ (R02736, EC 1.1.1.363, 1.1.1.49). Catalysed by glucose-6-phosphate 1-dehydrogenase: Mmcs_0459, Mmcs_2412, Mmcs_4976. Alternatively: beta-D-Glucose 6-phosphate + NAD+ <=> D-Glucono-1,5-lactone 6-phosphate + NADH + H+ (R10907, EC 1.1.1.363). Catalysed by glucose-6-phosphate 1-dehydrogenase: Mmcs_0459, Mmcs_2412, Mmcs_4976.
Step 2: D-Glucono-1,5-lactone 6-phosphate <=> 6-Phospho-D-gluconate. D-Glucono-1,5-lactone 6-phosphate + H2O <=> 6-Phospho-D-gluconate (R02035, EC 3.1.1.31). Catalysed by 6-phosphogluconolactonase: Mmcs_2410.
Step 3: 6-Phospho-D-gluconate <=> D-Ribulose 5-phosphate. 6-Phospho-D-gluconate + NADP+ <=> D-Ribulose 5-phosphate + CO2 + NADPH + H+ (R01528, EC 1.1.1.44). Catalysed by 6-phosphogluconate dehydrogenase: Mmcs_0003, Mmcs_2812. Alternatively: 6-Phospho-D-gluconate + NAD+ <=> D-Ribulose 5-phosphate + CO2 + NADH + H+ (R10221, EC 1.1.1.343). Catalysed by 6-phosphogluconate dehydrogenase: Mmcs_0003, Mmcs_2812.
Step 4: D-Ribulose 5-phosphate <=> D-Xylulose 5-phosphate (R01529, EC 5.1.3.1). Catalysed by ribulose-phosphate 3-epimerase: Mmcs_2385.
Step 5: From the product of step 3: D-Ribulose 5-phosphate <=> D-Ribose 5-phosphate. D-Ribose 5-phosphate <=> D-Ribulose 5-phosphate (R01056, EC 5.3.1.6). Catalysed by ribose 5-phosphate isomerase B: Mmcs_2561, Mmcs_3599.
Step 6: D-Ribose 5-phosphate + D-Xylulose 5-phosphate <=> Sedoheptulose 7-phosphate + D-Glyceraldehyde 3-phosphate. Sedoheptulose 7-phosphate + D-Glyceraldehyde 3-phosphate <=> D-Ribose 5-phosphate + D-Xylulose 5-phosphate (R01641, EC 2.2.1.1). Catalysed by transketolase: Mmcs_2414.
Step 7: Sedoheptulose 7-phosphate + D-Glyceraldehyde 3-phosphate <=> D-Erythrose 4-phosphate + D-Fructose 6-phosphate (R08575, EC 2.2.1.2). Catalysed by transaldolase: Mmcs_2413.
